Path2Models BMID000000141924: Glycolysis / Gluconeogenesis
Organism: Salmonella paratyphi C (strain RKS4594)
47 reactions and 85 genes.
The model assigns no subsystems; reactions are grouped by the KEGG pathway of their KEGG reaction, so a group may be only a fragment of its pathway. Arrows are two-way because the pipeline did not curate directions.

- D-fructofuranose 1,6-bisphosphate(4-) ⇌ D-glyceraldehyde 3-phosphate + glycerone phosphate in the intracellular. D-fructose-1,6-bisphosphate D-glyceraldehyde-3-phosphate-lyase (glycerone-phosphate-forming) (EC 4.1.2.13), encoded by SPC_1562 or SPC_3131 or MetaCyc_GH9O_692_MONOMER or MetaCyc_GH9O_880_MONOMER or MetaCyc_GH9O_3619_MONOMER or MetaCyc_GH9O_3816_MONOMER or MetaCyc_GH9O_4688_MONOMER or MetaCyc_GH9O_4971_MONOMER or MetaCyc_GH9O_5042_MONOMER.
- H(+) + NADH(2-) + 3-phosphonato-D-glyceroyl phosphate(4-) ⇌ D-glyceraldehyde 3-phosphate + NAD(+) + phosphate in the intracellular. D-glyceraldehyde-3-phosphate:NAD+ oxidoreductase (phosphorylating) (EC 1.2.1.12, 1.2.1.13, 1.2.1.59), encoded by SPC_2451 or MetaCyc_GH9O_3818_MONOMER.
- glycerone phosphate ⇌ D-glyceraldehyde 3-phosphate in the intracellular. D-glyceraldehyde-3-phosphate aldose-ketose-isomerase (EC 5.3.1.1), encoded by SPC_4187 or MetaCyc_GH9O_5045_MONOMER.
- H(+) + 3-phosphonato-D-glyceroyl phosphate(4-) + NADPH ⇌ NADP(+) + D-glyceraldehyde 3-phosphate + phosphate in the intracellular. D-glyceraldehyde-3-phosphate:NADP+ oxidoreductase (phosphorylating) (EC 1.2.1.13, 1.2.1.59), encoded by SPC_2451.
- H(+) + NADPH + acetaldehyde ⇌ ethanol + NADP(+) in the intracellular. Ethanol:NADP+ oxidoreductase (EC 1.1.1.1, 1.1.1.184, 1.1.1.191, 1.1.1.2, 1.1.1.21, 1.1.1.215, 1.1.1.263, 1.1.1.265, 1.1.1.283, 1.1.1.71, 1.1.1.72, 1.1.1.79, 1.1.1.91), encoded by SPC_1198 or SPC_1980 or SPC_2108 or SPC_2171 or SPC_4148.
- H(+) + NADH(2-) + acetaldehyde ⇌ ethanol + NAD(+) in the intracellular. ethanol:NAD+ oxidoreductase (EC 1.1.1.1, 1.1.1.6, 1.1.1.71, 1.1.1.78), encoded by SPC_1980 or SPC_2108 or SPC_2171 or SPC_4148 or SPC_1198 or MetaCyc_GH9O_1491_MONOMER or MetaCyc_GH9O_1728_MONOMER or MetaCyc_GH9O_2684_MONOMER.
- 2 H(+) + 2 ferrocytochrome c + acetaldehyde ⇌ 2 ferricytochrome c + ethanol in the intracellular. ethanol:cytochrome c oxidoreductase (EC 1.1.2.8), encoded by SPC_1198 or SPC_1980 or SPC_2108 or SPC_2171 or SPC_4148.
- 2 H(+) + 2 a reduced cytochrome cL + acetaldehyde ⇌ ethanol + 2 Cytochrome cL in the intracellular. ethanol:cytochrome c oxidoreductase (EC 1.1.2.7), encoded by SPC_1198 or SPC_1980 or SPC_2108 or SPC_2171 or SPC_4148.
- H(+) + NADH(2-) + pyruvate ⇌ (S)-lactate + NAD(+) in the intracellular. (S)-Lactate:NAD+ oxidoreductase (EC 1.1.1.27), encoded by SPC_3776 or MetaCyc_GH9O_4579_MONOMER.
- H(+) + NADH(2-) + Enzyme N6-(lipoyl)lysine ⇌ dihydrolipoylprotein + NAD(+) in the intracellular. enzyme N6-(dihydrolipoyl)lysine:NAD+ oxidoreductase (EC 1.8.1.4), encoded by SPC_0733 or SPC_0734 or SPC_0163 or SPC_0164.
- dihydrolipoylprotein + acetyl-CoA(4-) ⇌ CoA + [Dihydrolipoyllysine-residue acetyltransferase] S-acetyldihydrolipoyllysine in the intracellular. acetyl-CoA:enzyme N6-(dihydrolipoyl)lysine S-acetyltransferase (EC 2.3.1.12), encoded by SPC_0164 or SPC_0163.
- H(+) + [Dihydrolipoyllysine-residue acetyltransferase] S-acetyldihydrolipoyllysine + Thiamine diphosphate ⇌ 2-Hydroxyethyl-ThPP + Enzyme N6-(lipoyl)lysine in the intracellular. R03270 (EC 1.2.4.1), encoded by SPC_0163 or SPC_0164.
- H(+) + H(+) + pyruvate + Thiamine diphosphate ⇌ CO(2) + 2-Hydroxyethyl-ThPP in the intracellular. pyruvate:thiamin diphosphate acetaldehydetransferase (decarboxylating) (EC 1.2.4.1, 2.2.1.6, 4.1.1.1), encoded by SPC_0163 or SPC_0125 or SPC_0126 or SPC_3876 or SPC_3877 or SPC_4014 or SPC_4015 or SPC_0164 or MetaCyc_GH9O_188_MONOMER or MetaCyc_GH9O_2586_MONOMER.
- CO(2) + ADP + phosphoenolpyruvate ⇌ ATP + oxaloacetate in the intracellular. ATP:oxaloacetate carboxy-lyase (transphosphorylating;phosphoenolpyruvate-forming) (EC 4.1.1.49), encoded by SPC_3569 or SPC_4228 or MetaCyc_GH9O_4345_MONOMER or MetaCyc_GH9O_5094_MONOMER.
- H(+) + oxaloacetate + GTP ⇌ CO(2) + GDP(2-) + phosphoenolpyruvate in the intracellular. GTP:oxaloacetate carboxy-lyase (adding GTP;phosphoenolpyruvate-forming) (EC 4.1.1.32), encoded by SPC_3569 or SPC_4228 or MetaCyc_GH9O_4345_MONOMER or MetaCyc_GH9O_5094_MONOMER.
- H(+) + CO(2) + reduced ferredoxin + acetyl-CoA(4-) ⇌ CoA + oxidized ferredoxin + pyruvate in the intracellular. pyruvate:ferredoxin 2-oxidoreductase (CoA-acetylating) (EC 1.2.7.-, 1.2.7.1), encoded by SPC_0163 or SPC_0164 or SPC_0840 or SPC_0972 or SPC_3317 or SPC_4223 or SPC_2084.
- pyruvate + ATP ⇌ H(+) + ADP + phosphoenolpyruvate in the intracellular. ATP:pyruvate 2-O-phosphotransferase (EC 2.7.1.40), encoded by SPC_1828 or SPC_2351 or SPC_1128 or SPC_2381 or MetaCyc_GH9O_1276_MONOMER or MetaCyc_GH9O_1948_MONOMER.
- H2O + phosphoenolpyruvate ⇌ 2-phospho-D-glycerate in the intracellular. 2-phospho-D-glycerate hydro-lyase (phosphoenolpyruvate-forming) (EC 4.2.1.11), encoded by SPC_3002 or MetaCyc_GH9O_3656_MONOMER.
- 3-phospho-D-glycerate ⇌ 2-phospho-D-glycerate in the intracellular. 2-Phospho-D-glycerate 2,3-phosphomutase (EC 5.4.2.1, 5.4.2.4), encoded by SPC_0768 or SPC_3786 or SPC_4718 or MetaCyc_GH9O_2747_MONOMER or MetaCyc_GH9O_4590_MONOMER or MetaCyc_GH9O_5752_MONOMER.
- H(+) + CO(2) + phosphoenolpyruvate + IDP ⇌ ITP(3-) + oxaloacetate in the intracellular. ITP:oxaloacetate carboxy-lyase (adding ITP; phosphoenolpyruvate-forming) (EC 4.1.1.32, 4.1.1.49), encoded by SPC_3569 or SPC_4228.
- H2O + acetaldehyde + NAD(+) ⇌ 2 H(+) + NADH(2-) + acetate in the intracellular. Acetaldehyde:NAD+ oxidoreductase (EC 1.17.1.4, 1.2.1.18, 1.2.1.19, 1.2.1.21, 1.2.1.22, 1.2.1.24, 1.2.1.28, 1.2.1.3, 1.2.1.31, 1.2.1.32, 1.2.1.36, 1.2.1.39, 1.2.1.41, 1.2.1.46, 1.2.1.47, 1.2.1.48, 1.2.1.5, 1.2.1.69, 1.2.1.8, 1.5.1.12), no gene assigned.
- diphosphate(3-) + AMP + acetyl-CoA(4-) ⇌ CoA + acetate + ATP in the intracellular. Acetate:CoA ligase (AMP-forming) (EC 6.2.1.1), encoded by SPC_4339 or MetaCyc_GH9O_5259_MONOMER.
- CoA + acetate + ATP ⇌ acetyl-CoA(4-) + ADP + phosphate in the intracellular. Acetate:CoA ligase (ADP-forming) (EC 6.2.1.13), encoded by SPC_4339 or MetaCyc_GH9O_5259_MONOMER.
- H(+) + D-fructofuranose 1,6-bisphosphate(4-) + ADP ⇌ ATP + beta-D-fructofuranose 6-phosphate(2-) in the intracellular. ATP:D-fructose-6-phosphate 1-phosphotransferase (EC 2.7.1.11), encoded by SPC_2404 or SPC_4169 or SPC_4191 or SPC_4566 or MetaCyc_GH9O_2011_MONOMER or MetaCyc_GH9O_5024_MONOMER.
- H2O + D-fructofuranose 1,6-bisphosphate(4-) ⇌ beta-D-fructofuranose 6-phosphate(2-) + phosphate in the intracellular. D-Fructose-1,6-bisphosphate 1-phosphohydrolase (EC 3.1.3.11), encoded by SPC_4191 or SPC_4566 or SPC_2404 or SPC_4169 or MetaCyc_GH9O_5050_MONOMER or MetaCyc_GH9O_5545_MONOMER.
- beta-D-fructofuranose 6-phosphate(2-) ⇌ alpha-D-glucose 6-phosphate(2-) in the intracellular. alpha-D-Glucose 6-phosphate ketol-isomerase (EC 5.3.1.9), encoded by SPC_4282 or MetaCyc_GH9O_5189_MONOMER.
- 2 H(+) + alpha-D-glucose 6-phosphate(2-) + Protein histidine ⇌ D-glucopyranose + Protein N(pi)-phospho-L-histidine in the intracellular. Protein-N(pai)-phosphohistidine:sugar N(pai)-phosphotransferase (EC 2.7.1.69), encoded by SPC_1226 or SPC_2543.
- 2 H(+) + arbutin 6-phosphate + Protein histidine ⇌ hydroquinone O-beta-D-glucopyranoside + Protein N(pi)-phospho-L-histidine in the intracellular. Protein-N(pai)-phosphohistidine:sugar N(pai)-phosphotransferase (EC 2.7.1.69), encoded by SPC_1226.
- 2 H(+) + salicin-6-phosphate + Protein histidine ⇌ salicin + Protein N(pi)-phospho-L-histidine in the intracellular. Protein-N(pai)-phosphohistidine:sugar N(pai)-phosphotransferase (EC 2.7.1.69), encoded by SPC_1226.
- alpha-D-glucose 6-phosphate(2-) ⇌ alpha-D-glucose 1-phosphate(2-) in the intracellular. alpha-D-Glucose 1-phosphate 1,6-phosphomutase (EC 5.4.2.10, 5.4.2.2, 5.4.2.5, 5.4.2.6, 5.4.2.8), encoded by SPC_0707 or MetaCyc_GH9O_2836_MONOMER.
- H2O + alpha-D-glucose 1-phosphate(2-) ⇌ phosphate + alpha-D-glucose in the intracellular. alpha-D-glucose-1-phosphate phosphohydrolase (EC 3.1.3.10), encoded by SPC_2632.
- beta-D-glucose ⇌ alpha-D-glucose in the intracellular. D-glucose 1-epimerase (EC 5.1.3.3), encoded by SPC_0769 or MetaCyc_GH9O_2745_MONOMER.
- H(+) + alpha-D-glucose 6-phosphate(2-) + ADP ⇌ ATP + alpha-D-glucose in the intracellular. ATP:alpha-D-glucose 6-phosphotransferase (EC 2.7.1.1, 2.7.1.2), encoded by SPC_1252.
- H2O + alpha-D-glucose 6-phosphate(2-) ⇌ phosphate + alpha-D-glucose in the intracellular. alpha-D-Glucose 6-phosphate phosphohydrolase (EC 3.1.3.9), encoded by SPC_1252.
- an oligophosphate + alpha-D-glucose ⇌ an oligophosphate + alpha-D-glucose 6-phosphate(2-) in the intracellular. Polyphosphate:D-glucose 6-phosphotransferase (EC 2.7.1.63), encoded by SPC_1252.
- beta-D-glucose + an oligophosphate ⇌ an oligophosphate + beta-D-glucose 6-phosphate(2-) in the intracellular. Polyphosphate:D-glucose 6-phosphotransferase (EC 2.7.1.63), encoded by SPC_1252.
- beta-D-fructofuranose 6-phosphate(2-) ⇌ beta-D-glucose 6-phosphate(2-) in the intracellular. D-glucose-6-phosphate aldose-ketose-isomerase (EC 5.3.1.9), encoded by SPC_4282 or MetaCyc_GH9O_5189_MONOMER.
- H(+) + beta-D-glucose 6-phosphate(2-) + ADP ⇌ beta-D-glucose + ATP in the intracellular. ATP:beta-D-glucose 6-phosphotransferase (EC 2.7.1.1, 2.7.1.2), encoded by SPC_1252 or MetaCyc_GH9O_555_MONOMER.
- H(+) + AMP + beta-D-glucose 6-phosphate(2-) ⇌ beta-D-glucose + ADP in the intracellular. ADP:D-glucose 6-phosphotransferase (EC 2.7.1.147), encoded by SPC_1252.
- alpha-D-glucose 6-phosphate(2-) ⇌ beta-D-glucose 6-phosphate(2-) in the intracellular. alpha-D-Glucose 6-phosphate ketol-isomerase (EC 5.1.3.15, 5.3.1.9), encoded by SPC_4282 or SPC_2452.
- H2O + arbutin 6-phosphate ⇌ hydroquinone + beta-D-glucose 6-phosphate(2-) in the intracellular. Arbutin 6-phosphate glucohydrolase (EC 3.2.1.86), encoded by SPC_2414 or SPC_3111 or SPC_3854.
- H2O + salicin-6-phosphate ⇌ salicyl alcohol + beta-D-glucose 6-phosphate(2-) in the intracellular. Salicin 6-phosphate glucohydrolase (EC 3.2.1.86), encoded by SPC_2414 or SPC_3111 or SPC_3854.
- H(+) + AMP + alpha-D-glucose 6-phosphate(2-) ⇌ ADP + alpha-D-glucose in the intracellular. ADP:D-glucose 6-phosphotransferase (EC 2.7.1.147), encoded by SPC_1252.
- alpha-D-glucose 1,6-bisphosphate(4-) + alpha-D-glucose ⇌ 2 alpha-D-glucose 1-phosphate(2-) in the intracellular. D-Glucose-1-phosphate:D-glucose-1-phosphate 6-phosphotransferase (EC 2.7.1.41), encoded by SPC_2632.
- H(+) + AMP + D-fructofuranose 1,6-bisphosphate(4-) ⇌ ADP + beta-D-fructofuranose 6-phosphate(2-) in the intracellular. ADP:D-fructose-6-phosphate 1-phosphotransferase (EC 2.7.1.146), encoded by SPC_2404 or SPC_4169 or SPC_4191 or SPC_4566.
- H(+) + 2,3-bisphosphonato-D-glycerate(5-) ⇌ 3-phosphonato-D-glyceroyl phosphate(4-) in the intracellular. 3-phospho-D-glycerate 1,2-phosphomutase (EC 5.4.2.1, 5.4.2.4), encoded by MetaCyc_GH9O_2747_MONOMER or MetaCyc_GH9O_4590_MONOMER.
- 3-phosphonato-D-glyceroyl phosphate(4-) + ADP ⇌ 3-phospho-D-glycerate + ATP in the intracellular. ATP:3-phospho-D-glycerate 1-phosphotransferase (EC 2.7.2.3), encoded by SPC_3132 or MetaCyc_GH9O_3817_MONOMER.